One subsystem of miBC2022_Anaerotardibacter_muris_CLA_AA_M13-draft (thh32/MiMiC2), a genome-scale metabolic model of an organism or community that the file does not name: 6 reactions and 1 gene.

1. D-glucose-6-phosphate aldose-ketose-isomerase, EC 5.3.1.9
   D-glucose-6-phosphate <=> D-fructose-6-phosphate  (cytosol)

2. L-glutamine:D-fructose-6-phosphate isomerase (deaminating), EC 2.6.1.16, 5.3.1.19
   L-Glutamine + D-fructose-6-phosphate <=> L-Glutamate + D-Glucosamine phosphate  (cytosol)
   Genes: NODE_8_length_82720_cov_50.464068_34352_36172

3. L-glutamine:D-fructose-6-phosphate isomerase (deaminating), EC 2.6.1.16, 5.3.1.19
   L-Glutamine + 6-O-phosphonato-beta-D-fructofuranose <=> L-Glutamate + D-Glucosamine phosphate  (cytosol)
   Genes: NODE_8_length_82720_cov_50.464068_34352_36172

4. beta-D-Glucose 6-phosphate ketol-isomerase, EC 5.3.1.9
   beta-D-Glucose 6-phosphate <=> D-fructose-6-phosphate  (cytosol)

5. alpha-D-Glucose 6-phosphate ketol-isomerase, EC 5.3.1.9
   D-glucose-6-phosphate <=> beta-D-Glucose 6-phosphate  (cytosol)

6. alpha-D-Glucose 6-phosphate ketol-isomerase, EC 5.3.1.9
   6-O-phosphonato-alpha-D-glucopyranose <=> 6-O-phosphonato-beta-D-fructofuranose  (cytosol)

Subsystem: UDP-N-acetyl-D-galactosamine biosynthesis III